mycolate biosynthesis in an organism or community that the file does not name
Subsystem of L_lactis_310 (DriesClose/Validation-PaRMMoSaHN), a genome-scale metabolic model of an organism or community that the file does not name. It holds 59 reactions and 8 genes.

1. Dodecanoyl-[acyl-carrier protein]:malonyl-CoA C-acyltransferase(decarboxylating, oxoacyl- and enoyl-reducing) (rxn05324_c0), EC 1.3.1.9
   H+ + NADH + (2E)-Dodecenoyl-[acp] => NAD + Dodecanoyl-ACP  (cytosol)
   Genes: MAHDIM_03195 or MAHDIM_04390

2. dodecanoyl-[acyl-carrier-protein]:malonyl-[acyl-carrier-protein] C-acyltransferase (decarboxylating) (rxn05345_c0), EC 2.3.1.180
   H+ + Dodecanoyl-ACP + Malonyl-acyl-carrierprotein- => CO2 + 3-oxotetradecanoyl-acp + ACP  (cytosol)
   Genes: MAHDIM_04390 or MAHDIM_04605 or MAHDIM_04625

3. (3R)-3-Hydroxytetradecanoyl-[acyl-carrier-protein]:NADP+ oxidoreductase (rxn05342_c0), EC 2.3.1.86
   NADP + HMA <=> H+ + NADPH + 3-oxotetradecanoyl-acp  (cytosol)
   Genes: MAHDIM_04390

4. acetyl-CoA:[acyl-carrier-protein] S-acetyltransferase (rxn05349_c0), EC 2.3.1.180
   Acetyl-CoA + ACP <=> CoA + Acetyl-ACP  (cytosol)
   Genes: MAHDIM_04390 or MAHDIM_04605

5. Acyl-[acyl-carrier-protein]:malonyl-[acyl-carrier-protein] C-acyltransferase (decarboxylating) (rxn05347_c0), EC 2.3.1.180
   H+ + Malonyl-acyl-carrierprotein- + Acetyl-ACP => CO2 + Acetoacetyl-ACP + ACP  (cytosol)
   Genes: MAHDIM_04390 or MAHDIM_04605 or MAHDIM_04625

6. (3R)-3-Hydroxybutanoyl-[acyl-carrier protein]:NADP+ oxidoreductase (rxn05339_c0), EC 2.3.1.86
   NADP + (R)-3-Hydroxybutanoyl-[acyl-carrier protein] <=> H+ + NADPH + Acetoacetyl-ACP  (cytosol)
   Genes: MAHDIM_04390

7. Malonyl-CoA:[acyl-carrier-protein] S-malonyltransferase (rxn05465_c0), EC 2.3.1.86
   Malonyl-CoA + ACP => CoA + Malonyl-acyl-carrierprotein-  (cytosol)
   Genes: MAHDIM_04390 or MAHDIM_04615

8. Octanoyl-[acyl-carrier protein]:malonyl-[acyl-carrier-protein] C-acyltransferase (decarboxylating) (rxn05343_c0), EC 2.3.1.180
   H+ + Octanoyl-ACP + Malonyl-acyl-carrierprotein- => CO2 + 3-oxodecanoyl-acp + ACP  (cytosol)
   Genes: MAHDIM_04390 or MAHDIM_04605 or MAHDIM_04625

9. (3R)-3-Hydroxydecanoyl-[acyl-carrier-protein]:NADP+ oxidoreductase (rxn05338_c0), EC 2.3.1.86
   H+ + NADPH + 3-oxodecanoyl-acp => NADP + (R)-3-Hydroxydecanoyl-[acyl-carrier protein]  (cytosol)
   Genes: MAHDIM_04390

10. (3R)-3-Hydroxybutanoyl-[acyl-carrier-protein] hydro-lyase (rxn05333_c0), EC 4.2.1.59, 4.2.1.58, 4.2.1.60, 4.2.1.61
   (R)-3-Hydroxydecanoyl-[acyl-carrier protein] <=> H2O + (2E)-Decenoyl-[acp]  (cytosol)
   Genes: MAHDIM_03190 or MAHDIM_04390 or MAHDIM_04635

11. Decanoyl-[acyl-carrier protein]:malonyl-CoA C-acyltransferase(decarboxylating, oxoacyl- and enoyl-reducing) (rxn05327_c0), EC 1.3.1.9
   H+ + NADH + (2E)-Decenoyl-[acp] => NAD + Decanoyl-ACP  (cytosol)
   Genes: MAHDIM_03195 or MAHDIM_04390

12. Decanoyl-[acyl-carrier protein]:malonyl-[acyl-carrier-protein] C-acyltransferase (decarboxylating) (rxn05348_c0), EC 2.3.1.180
   H+ + Decanoyl-ACP + Malonyl-acyl-carrierprotein- => CO2 + 3-oxododecanoyl-acp + ACP  (cytosol)
   Genes: MAHDIM_04390 or MAHDIM_04605 or MAHDIM_04625

13. (3R)-3-Hydroxydodecanoyl-[acyl-carrier-protein]:NADP+ oxidoreductase (rxn05340_c0), EC 2.3.1.86
   NADP + D-3-Hydroxydodecanoyl-[acp] <=> H+ + NADPH + 3-oxododecanoyl-acp  (cytosol)
   Genes: MAHDIM_04390

14. Tetradecanoyl-[acyl-carrier protein]:malonyl-[acyl-carrier-protein] C-acyltransferase (decarboxylating) (rxn05344_c0), EC 2.3.1.180
   H+ + Myristoyl-ACP + Malonyl-acyl-carrierprotein- => CO2 + 3-oxohexadecanoyl-acp + ACP  (cytosol)
   Genes: MAHDIM_04390 or MAHDIM_04605 or MAHDIM_04625

15. (3R)-3-Hydroxypalmitoyl-[acyl-carrier-protein]:NADP+ oxidoreductase (rxn05336_c0), EC 2.3.1.86
   NADP + R-3-hydroxypalmitoyl-acyl-carrierprotein- <=> H+ + NADPH + 3-oxohexadecanoyl-acp  (cytosol)
   Genes: MAHDIM_04390

16. butyryl-[acyl-carrier protein]:malonyl-[acyl-carrier-protein] C-acyltransferase (decarboxylating) (rxn05346_c0), EC 2.3.1.180
   H+ + Butyryl-ACP + Malonyl-acyl-carrierprotein- => CO2 + 3-Oxohexanoyl-[acp] + ACP  (cytosol)
   Genes: MAHDIM_04390 or MAHDIM_04605 or MAHDIM_04625

17. (3R)-3-Hydroxyhexanoyl-[acyl-carrier-protein]:NADP+ oxidoreductase (rxn05337_c0), EC 2.3.1.86
   NADP + D-3-Hydroxyhexanoyl-[acp] <=> H+ + NADPH + 3-Oxohexanoyl-[acp]  (cytosol)
   Genes: MAHDIM_04390

18. hexanoyl-[acyl-carrier protein]:malonyl-[acyl-carrier-protein] C-acyltransferase (decarboxylating) (rxn05350_c0), EC 2.3.1.180
   H+ + Hexanoyl-ACP + Malonyl-acyl-carrierprotein- => CO2 + 3-oxooctanoyl-acp + ACP  (cytosol)
   Genes: MAHDIM_04390 or MAHDIM_04605 or MAHDIM_04625

19. (3R)-3-Hydroxyoctanoyl-[acyl-carrier-protein]:NADP+ oxidoreductase (rxn05341_c0), EC 2.3.1.86
   NADP + (R)-3-Hydroxyoctanoyl-[acyl-carrier protein] <=> H+ + NADPH + 3-oxooctanoyl-acp  (cytosol)
   Genes: MAHDIM_04390

20. 3-oxoacyl-[acyl-carrier-protein] synthase (n-C12:1) (rxn07997_c0), EC 2.3.1.179, 2.3.1.41
   H+ + Malonyl-acyl-carrierprotein- + cis-dec-3-enoyl-[acyl-carrier protein] => CO2 + ACP + 3-oxo-cis-dodec-5-enoyl-[acyl-carrier protein]  (cytosol)
   Genes: MAHDIM_04625

21. 3-oxoacyl-[acyl-carrier-protein] synthase (n-C14:1) (rxn07998_c0), EC 2.3.1.179, 2.3.1.41
   H+ + Malonyl-acyl-carrierprotein- + cis-dodec-5-enoyl-[acyl-carrier protein] => CO2 + ACP + 3-oxo-cis-myristol-7-eoyl-[acyl-carrier protein]  (cytosol)
   Genes: MAHDIM_04625

22. 3-oxoacyl-[acyl-carrier-protein] synthase (n-C16:1) (rxn08000_c0), EC 2.3.1.179, 2.3.1.41
   H+ + Malonyl-acyl-carrierprotein- + Tetradecenoyl-ACP => CO2 + ACP + 3-oxo-cis-palm-9-eoyl-[acyl-carrier protein]  (cytosol)
   Genes: MAHDIM_04625

23. 3-oxoacyl-[acyl-carrier-protein] synthase (n-C18:0) (rxn08001_c0), EC 2.3.1.179, 2.3.1.41
   H+ + Malonyl-acyl-carrierprotein- + Palmitoyl-ACP => CO2 + ACP + 3-Oxooctadecanoyl-[acyl-carrier protein]  (cytosol)
   Genes: MAHDIM_04625

24. 3-oxoacyl-[acyl-carrier-protein] synthase (n-C18:1) (rxn08002_c0), EC 2.3.1.179, 2.3.1.41
   H+ + Malonyl-acyl-carrierprotein- + Hexadecenoyl-ACP => CO2 + ACP + 3-oxo-cis-vacc-11-enoyl-[acyl-carrier protein]  (cytosol)
   Genes: MAHDIM_04625

25. b-ketoacyl synthetase (Iso-C14:0) (rxn13667_c0), EC 2.3.1.179, 2.3.1.41
   12 H+ + 8 NADPH + 4 Malonyl-acyl-carrierprotein- + Iso-C6:0 ACP => 4 H2O + 4 CO2 + 8 NADP + 4 ACP + Iso-C14:0 ACP  (cytosol)
   Genes: MAHDIM_04625

26. b-ketoacyl synthetase (Iso-C15:0) (rxn13668_c0), EC 2.3.1.179, 2.3.1.41
   12 H+ + 8 NADPH + 4 Malonyl-acyl-carrierprotein- + Iso-C7:0 ACP => 4 H2O + 4 CO2 + 8 NADP + 4 ACP + iso-C15:0 ACP  (cytosol)
   Genes: MAHDIM_04625

27. b-ketoacyl synthetase (C15:0) (rxn13669_c0), EC 2.3.1.179, 2.3.1.41
   15 H+ + 10 NADPH + 5 Malonyl-acyl-carrierprotein- + Fatty Acid (n-C5:0 ACP) => 5 H2O + 5 CO2 + 10 NADP + 5 ACP + pentadecanoyl-ACP (n-C15:0ACP)  (cytosol)
   Genes: MAHDIM_04625

28. b-ketoacyl synthetase (Iso-C16:0) (rxn13671_c0), EC 2.3.1.179, 2.3.1.41
   15 H+ + 10 NADPH + 5 Malonyl-acyl-carrierprotein- + Iso-C6:0 ACP => 5 H2O + 5 CO2 + 10 NADP + 5 ACP + Iso-C16:0 ACP  (cytosol)
   Genes: MAHDIM_04625

29. b-ketoacyl synthetase (C17:0) (rxn13673_c0), EC 2.3.1.179, 2.3.1.41
   18 H+ + 12 NADPH + 6 Malonyl-acyl-carrierprotein- + Fatty Acid (n-C5:0 ACP) => 6 H2O + 6 CO2 + 12 NADP + 6 ACP + heptadecanoyl-ACP (n-C17:0ACP)  (cytosol)
   Genes: MAHDIM_04625

30. MALONYL-ACPDECARBOX-RXN (rxn27984_c0), EC 2.3.1.179, 2.3.1.41
   H+ + Malonyl-acyl-carrierprotein- => CO2 + Acetyl-ACP  (cytosol)
   Genes: MAHDIM_04625

31. (3R)-3-Hydroxybutanoyl-[acyl-carrier-protein] hydro-lyase (rxn05329_c0), EC 4.2.1.59, 4.2.1.58, 4.2.1.60, 4.2.1.61
   (R)-3-Hydroxybutanoyl-[acyl-carrier protein] => H2O + But-2-enoyl-[acyl-carrier protein]  (cytosol)
   Genes: MAHDIM_03190 or MAHDIM_04635

32. Butyryl-[acyl-carrier protein]:malonyl-CoA C-acyltransferase(decarboxylating, oxoacyl- and enoyl-reducing) (rxn05322_c0), EC 1.3.1.9
   H+ + NADH + But-2-enoyl-[acyl-carrier protein] => NAD + Butyryl-ACP  (cytosol)
   Genes: MAHDIM_03195 or MAHDIM_04390

33. 3-hydroxyacyl-[acyl-carrier-protein] dehydratase (n-C4:0) (rxn07981_c0), EC 4.2.1.59, 4.2.1.58, 4.2.1.60, 4.2.1.61
   (R)-3-Hydroxyacyl-[acyl-carrier protein] <=> H2O + But-2-enoyl-[acyl-carrier protein]  (cytosol)
   Genes: MAHDIM_03190 or MAHDIM_04635

34. (3R)-3-Hydroxybutanoyl-[acyl-carrier-protein] hydro-lyase (rxn05330_c0), EC 4.2.1.59, 4.2.1.58, 4.2.1.60, 4.2.1.61
   D-3-Hydroxyhexanoyl-[acp] <=> H2O + (2E)-Hexenoyl-[acp]  (cytosol)
   Genes: MAHDIM_03190 or MAHDIM_04390 or MAHDIM_04635

35. Hexanoyl-[acyl-carrier protein]:malonyl-CoA C-acyltransferase(decarboxylating, oxoacyl- and enoyl-reducing) (rxn05326_c0), EC 1.3.1.9
   H+ + NADH + (2E)-Hexenoyl-[acp] => NAD + Hexanoyl-ACP  (cytosol)
   Genes: MAHDIM_03195 or MAHDIM_04390

36. (3R)-3-Hydroxypalmitoyl-[acyl-carrier-protein] hydro-lyase (rxn05332_c0), EC 4.2.1.59, 4.2.1.58, 4.2.1.60, 4.2.1.61
   R-3-hydroxypalmitoyl-acyl-carrierprotein- <=> H2O + (2E)-Hexadecenoyl-[acp]  (cytosol)
   Genes: MAHDIM_03190 or MAHDIM_04390 or MAHDIM_04635

37. Hexadecanoyl-[acyl-carrier protein]:malonyl-CoA C-acyltransferase(decarboxylating, oxoacyl- and enoyl-reducing) (rxn05328_c0), EC 1.3.1.9
   H+ + NADH + (2E)-Hexadecenoyl-[acp] => NAD + hexadecanoyl-acp  (cytosol)
   Genes: MAHDIM_03195 or MAHDIM_04390

38. trans hexadecenoyl-[acp] reductase (rxn08392_c0), EC 1.3.1.9
   H+ + NADH + (2E)-Hexadecenoyl-[acp] => NAD + Palmitoyl-ACP  (cytosol)
   Genes: MAHDIM_03195

39. (3R)-3-Hydroxybutanoyl-[acyl-carrier-protein] hydro-lyase (rxn05334_c0), EC 4.2.1.59, 4.2.1.58, 4.2.1.60, 4.2.1.61
   (R)-3-Hydroxyoctanoyl-[acyl-carrier protein] => H2O + (2E)-Octenoyl-[acp]  (cytosol)
   Genes: MAHDIM_03190 or MAHDIM_04390 or MAHDIM_04635

40. Octanoyl-[acyl-carrier protein]:malonyl-CoA C-acyltransferase(decarboxylating, oxoacyl- and enoyl-reducing) (rxn05325_c0), EC 1.3.1.9
   H+ + NADH + (2E)-Octenoyl-[acp] => NAD + Octanoyl-ACP  (cytosol)
   Genes: MAHDIM_03195 or MAHDIM_04390

41. (3R)-3-Hydroxypalmitoyl-[acyl-carrier-protein] hydro-lyase (rxn05335_c0), EC 4.2.1.59, 4.2.1.58, 4.2.1.60, 4.2.1.61
   HMA <=> H2O + (2E)-Tetradecenoyl-[acp]  (cytosol)
   Genes: MAHDIM_03190 or MAHDIM_04390 or MAHDIM_04635

42. Tetradecanoyl-[acyl-carrier protein]:malonyl-CoA C-acyltransferase(decarboxylating, oxoacyl- and enoyl-reducing) (rxn05323_c0), EC 1.3.1.9
   H+ + NADH + (2E)-Tetradecenoyl-[acp] => NAD + Myristoyl-ACP  (cytosol)
   Genes: MAHDIM_03195 or MAHDIM_04390

43. acyl-[acyl-carrier-protein]:NAD+ oxidoreductase (rxn05994_c0), EC 1.3.1.9
   H+ + NADH + trans-2,3-Dehydroacyl-[acyl-carrier protein] => NAD + Acyl-[acyl-carrier protein]  (cytosol)
   Genes: MAHDIM_03195

44. S-Adenosyl-L-methionine:unsaturated-phospholipid methyltransferase (cyclizing) (rxn06373_c0), EC 2.1.1.79
   S-Adenosyl-L-methionine + Phospholipid olefinic fatty acid => H+ + S-Adenosyl-homocysteine + Phospholipid cyclopropane fatty acid  (cytosol)
   Genes: MAHDIM_11035

45. (3R)-3-Hydroxypalmitoyl-[acyl-carrier protein] hydro-lyase (rxn06698_c0), EC 4.2.1.59, 4.2.1.58, 4.2.1.60, 4.2.1.61
   R-3-hydroxypalmitoyl-acyl-carrierprotein- <=> H2O + 2-Hexadecenoyl-[acyl-carrier protein]  (cytosol)
   Genes: MAHDIM_03190 or MAHDIM_04635

46. rxn07579 (rxn07579_c0), EC 1.3.1.9
   H+ + NADH + (2E)-Octadecenoyl-[acp] => NAD + Stearoyl-[acyl-carrier protein]  (cytosol)
   Genes: MAHDIM_03195

47. 3-hydroxyacyl-[acyl-carrier-protein] dehydratase (n-C12:1) (rxn07976_c0), EC 4.2.1.59, 4.2.1.58, 4.2.1.60, 4.2.1.61
   (R)-3-hydroxy-cis-dodec-5-enoyl-[acyl-carrier protein] => H2O + trans-3-cis-5-dodecenoyl-[acyl-carrier protein]  (cytosol)
   Genes: MAHDIM_03190 or MAHDIM_04635

48. enoyl-[acyl-carrier-protein] reductase (NADH) (n-C12:1) (rxn08386_c0), EC 1.3.1.9
   H+ + NADH + trans-3-cis-5-dodecenoyl-[acyl-carrier protein] <=> NAD + cis-dodec-5-enoyl-[acyl-carrier protein]  (cytosol)
   Genes: MAHDIM_03195

49. 3-hydroxyacyl-[acyl-carrier-protein] dehydratase (n-C14:1) (rxn07977_c0), EC 4.2.1.59, 4.2.1.58, 4.2.1.60, 4.2.1.61
   (R)-3-hydroxy-cis-myristol-7-eoyl-[acyl-carrier protein] => H2O + trans-3-cis-7-myristoleoyl-[acyl-carrier protein]  (cytosol)
   Genes: MAHDIM_03190 or MAHDIM_04635

50. enoyl-[acyl-carrier-protein] reductase (NADH) (n-C14:1) (rxn08390_c0), EC 1.3.1.9
   H+ + NADH + trans-3-cis-7-myristoleoyl-[acyl-carrier protein] <=> NAD + Tetradecenoyl-ACP  (cytosol)
   Genes: MAHDIM_03195

51. 3-hydroxyacyl-[acyl-carrier-protein] dehydratase (n-C16:1) (rxn07978_c0), EC 4.2.1.59, 4.2.1.58, 4.2.1.60, 4.2.1.61
   (R)-3-hydroxy-cis-palm-9-eoyl-[acyl-carrier protein] => H2O + trans-3-cis-9-palmitoleoyl-[acyl-carrier protein]  (cytosol)
   Genes: MAHDIM_03190 or MAHDIM_04635

52. enoyl-[acyl-carrier-protein] reductase (NADH) (n-C16:1) (rxn08394_c0), EC 1.3.1.9
   H+ + NADH + trans-3-cis-9-palmitoleoyl-[acyl-carrier protein] <=> NAD + Hexadecenoyl-ACP  (cytosol)
   Genes: MAHDIM_03195

53. 3-hydroxyacyl-[acyl-carrier-protein] dehydratase (n-C18:0) (rxn07979_c0), EC 4.2.1.59, 4.2.1.58, 4.2.1.60, 4.2.1.61
   R-3-Hydroxyoctadecanoyl-acyl-carrierprotein- => H2O + trans-octadec-2-enoyl-[acyl-carrier protein]  (cytosol)
   Genes: MAHDIM_03190 or MAHDIM_04635

54. 3-hydroxyacyl-[acyl-carrier-protein] dehydratase (n-C18:1) (rxn07980_c0), EC 4.2.1.59, 4.2.1.58, 4.2.1.60, 4.2.1.61
   (R)-3-hydroxy-cis-vacc-11-enoyl-[acyl-carrier protein] => H2O + trans-3-cis-11-vacceoyl-[acyl-carrier protein]  (cytosol)
   Genes: MAHDIM_03190 or MAHDIM_04635

55. enoyl-[acyl-carrier-protein] reductase (NADH) (n-C18:1) (rxn08398_c0), EC 1.3.1.9
   H+ + NADH + trans-3-cis-11-vacceoyl-[acyl-carrier protein] <=> NAD + Octadecenoyl-ACP  (cytosol)
   Genes: MAHDIM_03195

56. cyclopropane fatty acid synthase (Phosphatidylethanolamine, n-C16:0) (rxn08206_c0), EC 2.1.1.79
   2 S-Adenosyl-L-methionine + phosphatidylethanolamine dihexadec-9enoyl => 3 H+ + 2 S-Adenosyl-homocysteine + cyclopropane phosphatidylethanolamine dihexadec-9,10-cyclo-anoyl  (cytosol)
   Genes: MAHDIM_11035

57. cyclopropane fatty acid synthase (Phosphatidylglycerol, n-C16:0) (rxn08207_c0), EC 2.1.1.79
   2 S-Adenosyl-L-methionine + Phosphatidylglycerol dihexadec-9-enoyl => 2 H+ + 2 S-Adenosyl-homocysteine + cyclopropane phosphatidylglycerol dihexadec-9,10-cyclo-anoyl  (cytosol)
   Genes: MAHDIM_11035

58. cyclopropane fatty acid synthase (Phosphatidylethanolamine, n-C18:0) (rxn08208_c0), EC 2.1.1.79
   2 S-Adenosyl-L-methionine + phosphatidylethanolamine dioctadec-11-enoyl => 3 H+ + 2 S-Adenosyl-homocysteine + cyclopropane phosphatidylethanolamine dioctadec-11,12-cyclo-anoyl  (cytosol)
   Genes: MAHDIM_11035

59. cyclopropane fatty acid synthase (Phosphatidylglycerol, n-C18:0) (rxn08209_c0), EC 2.1.1.79
   2 S-Adenosyl-L-methionine + Phosphatidylglycerol dioctadec-11-enoyl => 2 H+ + 2 S-Adenosyl-homocysteine + cyclopropane phosphatidylglycerol dioctadec-11,12-cyclo-anoyl  (cytosol)
   Genes: MAHDIM_11035